Biosynthesis of nucleotide sugars - Rickettsia amblyommatis Ac37
KEGG pathway rab01250
Organism: Rickettsia amblyommatis Ac37 (Prokaryotes > Bacteria > Alphaproteobacteria > Rickettsia)
Genes are placed on KEGG's reference pathway by orthology. The organism may not use every step.
Class: Pathway map

[CMP-KDO biosynthesis, ribulose-5P => CMP-KDO (module M00063, partly present)]
1) D-Ribulose 5-phosphate => D-Arabinose 5-phosphate. D-Arabinose 5-phosphate <=> D-Ribulose 5-phosphate (R01530, EC 5.3.1.13). Catalysed by arabinose-5-phosphate isomerase: AL573_03885.
2) D-Arabinose 5-phosphate => 3-Deoxy-D-manno-octulosonate 8-phosphate. 3-Deoxy-D-manno-octulosonate 8-phosphate + Orthophosphate <=> Phosphoenolpyruvate + D-Arabinose 5-phosphate + H2O (R03254, EC 2.5.1.55). Catalysed by 2-dehydro-3-deoxyphosphooctonate aldolase (KDO 8-P synthase): AL573_00960.
3) 3-Deoxy-D-manno-octulosonate 8-phosphate => 3-Deoxy-D-manno-octulosonate. Reaction R03350. No gene is listed for this step.
4) 3-Deoxy-D-manno-octulosonate => CMP-3-deoxy-D-manno-octulosonate. CTP + 3-Deoxy-D-manno-octulosonate <=> Diphosphate + CMP-3-deoxy-D-manno-octulosonate (R03351, EC 2.7.7.38). Catalysed by 3-deoxy-manno-octulosonate cytidylyltransferase (CMP-KDO synthetase): AL573_03240.

[Further reactions]
  N-Acetyl-alpha-D-glucosamine 1-phosphate => UDP-N-acetyl-alpha-D-glucosamine. UTP + N-Acetyl-alpha-D-glucosamine 1-phosphate <=> Diphosphate + UDP-N-acetyl-alpha-D-glucosamine (R00416, EC 2.7.7.23). Catalysed by UDP-N-acetylglucosamine pyrophosphorylase: AL573_05045.
  UDP-N-acetyl-alpha-D-glucosamine => UDP-N-acetyl-3-(1-carboxyvinyl)-D-glucosamine. Phosphoenolpyruvate + UDP-N-acetyl-alpha-D-glucosamine <=> UDP-N-acetyl-3-(1-carboxyvinyl)-D-glucosamine + Orthophosphate (R00660, EC 2.5.1.7). Catalysed by UDP-N-acetylglucosamine 1-carboxyvinyltransferase: AL573_04300.
  UDP-N-acetyl-3-(1-carboxyvinyl)-D-glucosamine => UDP-N-acetylmuramate. UDP-N-acetylmuramate + NAD+ <=> UDP-N-acetyl-3-(1-carboxyvinyl)-D-glucosamine + NADH + H+ (R03191, EC 1.3.1.98). Catalysed by UDP-N-acetylmuramate dehydrogenase: AL573_02195.
  UDP-N-acetyl-3-(1-carboxyvinyl)-D-glucosamine => UDP-N-acetylmuramate. UDP-N-acetylmuramate + NADP+ <=> UDP-N-acetyl-3-(1-carboxyvinyl)-D-glucosamine + NADPH + H+ (R03192, EC 1.3.1.98). Catalysed by UDP-N-acetylmuramate dehydrogenase: AL573_02195.
  D-Mannose 6-phosphate <=> D-Mannose 1-phosphate (R01818, EC 5.4.2.8). Catalysed by phosphomannomutase: AL573_03865.
  dTDP-4-dehydro-beta-L-rhamnose => dTDP-L-rhamnose. dTDP-L-rhamnose + NADP+ <=> dTDP-4-dehydro-beta-L-rhamnose + NADPH + H+ (R02777, EC 1.1.1.133). Catalysed by dTDP-4-dehydrorhamnose reductase: AL573_02885.
  UDP-glucose => UDP-glucuronate. UDP-glucose + H2O + 2 NAD+ <=> UDP-glucuronate + 2 NADH + 2 H+ (R00286, EC 1.1.1.22). Catalysed by UDPglucose 6-dehydrogenase: AL573_06960.
  UDP-N-acetyl-alpha-D-glucosamine <=> UDP-N-acetyl-D-mannosamine (R00420, EC 5.1.3.14). Catalysed by UDP-N-acetylglucosamine 2-epimerase (non-hydrolysing): AL573_02895.
  UDP-glucose <=> UDP-alpha-D-galactose (R00291, EC 5.1.3.2). Catalysed by UDP-glucose 4-epimerase: AL573_02890.
